One subsystem of AGORA2 Barnesiella intestinihominis YIT 11860, a genome-scale metabolic model of Barnesiella intestinihominis YIT 11860, version 2.01: 3 reactions and 2 genes.

1. Glyoxylate Oxidase
   glyoxylate + H2O + NAD+ → 2 H+ + NADH + oxalate(2-)  (cytosol)
   Genes: g.27473.CDS.1075

2. lacaldehyde reductase (S-propane-1,2-diol forming), EC 1.1.1.77
   H+ + (S)-lactaldehyde + NADH ⇌ (S)-propane-1,2-diol + NAD+  (cytosol)

3. Phosphoglycolate Phosphatase, EC 3.1.3.18
   2-phosphonatoglycolate(3-) + H2O → glycolate + phosphate  (cytosol)
   Genes: g.27473.CDS.1203

Subsystem: Glyoxylate and dicarboxylate metabolism